One subsystem of 1287066.3 (emmamglass/PATHGENN), a genome-scale metabolic model of Enterococcus faecalis DENG1: 9 reactions and 13 genes.
The model file names no subsystems; reactions are grouped by the subsystem or pathway that their identifiers have in BiGG, VMH, KEGG or MetaCyc, so a group may be only a fragment of its pathway.
The model names genes by KEGG entries, such as efl:EF62_2749. These are probably homologs, not this organism's own genes.

1. 5,6-dihydro-5-fluorouracil amidohydrolase, EC 3.5.2.2
   5-Fluorodihydrouracil + H2O ⇌ 2-Fluoro-3-ureidopropionic acid + H+  (cytosol)
   Genes: efl:EF62_2749

2. ATP:5-fluorodeoxyuridine 5'-phosphotransferase, EC 2.7.1.21
   Floxuridine + ATP ⇌ 5-Fluorodeoxyuridine monophosphate + ADP + H+  (cytosol)
   Genes: efn:DENG_02491

3. 5'-deoxy-5-fluorocytidine aminohydrolase, EC 3.5.4.5
   5'-Deoxy-5-fluorocytidine + H2O + H+ ⇌ Doxifluridine + NH3  (cytosol)
   Genes: efa:EF0175 or efl:EF62_1037 or sagp:V193_04415

4. ATP:5-fluorouridine 5'-phosphotransferase, EC 2.7.1.48
   5-Fluorouridine + ATP ⇌ 5-Fluorouridine monophosphate + ADP + H+  (cytosol)
   Genes: efa:EF0825

5. 6-Methylthiopurine 5'-Monophosphate Ribonucleotide:Diphosphate Phospho-D-Ribosyltransferase, EC 2.4.2.8
   6-Methylmercaptopurine + PRPP ⇌ 6-Methylthioinosine-5'-monophosphate + PPi + H+  (cytosol)
   Genes: efa:EF0264

6. 6-Thioinosine 5'-Monophosphate:Diphosphate Phospho-D-Ribosyltransferase, EC 2.4.2.8
   Mercaptopurine + PRPP ⇌ 6-Thioinosine 5'-monophosphate + PPi + H+  (cytosol)
   Genes: efa:EF0264

7. 6-thioinosine 5'-monophosphate:NAD+ oxidoreductase, EC 1.1.1.205
   6-Thioinosine 5'-monophosphate + H2O + NAD ⇌ 6-Thioxanthine 5'-monophosphate + NADH + H+  (cytosol)
   Genes: mfe:Mefer_1507 or efa:EF3293 or pit:PIN17_A0095

8. 6-Thioxanthine 5'-Monophosphate:L-Glutamine Amido-Ligase (Amp-Forming), EC 6.3.5.2
   6-Thioxanthine 5'-monophosphate + H2O + ATP + L-Glutamine ⇌ 6-Thioguanosine monophosphate + PPi + AMP + L-Glutamate + 3 H+  (cytosol)
   Genes: lsz:JCM16776_0247 or efa:EF0167 or chv:CHELV3228_0390

9. 6-Thioguanosine Monophosphate:Diphosphate Phospho-D-Ribosyltransferase, EC 2.4.2.8
   Thioguanine + PRPP ⇌ PPi + H+ + 6-Thioguanosine monophosphate  (cytosol)
   Genes: efa:EF0264

Subsystem: Drug metabolism - other enzymes